Pathway: Nucleotide metabolism - Raphanus sativus (radish)
KEGG pathway rsz01232
Organism: Raphanus sativus (radish) (Eukaryotes > Plants > Eudicots > Mustard family)
Derived from the reference map by orthology, which does not show that the pathway is active here.
Class: Pathway map

## Deoxyribonucleotide biosynthesis, ADP/GDP/CDP/UDP => dATP/dGTP/dCTP/dUTP (module M00053, complete in this genome)
1. ADP => dADP. dADP + Thioredoxin disulfide + H2O <=> Thioredoxin + ADP (R02017, EC 1.17.4.1). Catalysed by ribonucleoside-diphosphate reductase subunit M1: 108805986, 108822723, 130506840; ribonucleoside-diphosphate reductase subunit M2: 108807953, 108834910, 108857495.
2. dADP <=> dATP. ATP + dADP <=> ADP + dATP (R01137, EC 2.7.4.6). Catalysed by nucleoside-diphosphate kinase: 108822237, 108826299, 108829845, 108831535, 108841820, 108857195, 130494961.
3. New starting compound: GDP => dGDP. dGDP + Thioredoxin disulfide + H2O <=> GDP + Thioredoxin (R02019, EC 1.17.4.1). Catalysed by ribonucleoside-diphosphate reductase subunit M1: 108805986, 108822723, 130506840; ribonucleoside-diphosphate reductase subunit M2: 108807953, 108834910, 108857495.
4. dGDP <=> dGTP. ATP + dGDP <=> ADP + dGTP (R01857, EC 2.7.4.6). Catalysed by nucleoside-diphosphate kinase: 108822237, 108826299, 108829845, 108831535, 108841820, 108857195, 130494961.
5. New starting compound: CDP => dCDP. dCDP + Thioredoxin disulfide + H2O <=> Thioredoxin + CDP (R02024, EC 1.17.4.1). Catalysed by ribonucleoside-diphosphate reductase subunit M1: 108805986, 108822723, 130506840; ribonucleoside-diphosphate reductase subunit M2: 108807953, 108834910, 108857495.
6. dCDP <=> dCTP. ATP + dCDP <=> ADP + dCTP (R02326, EC 2.7.4.6). Catalysed by nucleoside-diphosphate kinase: 108822237, 108826299, 108829845, 108831535, 108841820, 108857195, 130494961.
7. New starting compound: UDP <=> dUDP. dUDP + Thioredoxin disulfide + H2O <=> Thioredoxin + UDP (R02018, EC 1.17.4.1). Catalysed by ribonucleoside-diphosphate reductase subunit M1: 108805986, 108822723, 130506840; ribonucleoside-diphosphate reductase subunit M2: 108807953, 108834910, 108857495.
8. dUDP <=> dUTP. ATP + dUDP <=> ADP + dUTP (R02331, EC 2.7.4.6). Catalysed by nucleoside-diphosphate kinase: 108822237, 108826299, 108829845, 108831535, 108841820, 108857195, 130494961.

## Pyrimidine deoxyribonucleotide biosynthesis, UDP => dTTP (module M00938, complete in this genome)
1. UDP <=> dUDP. Reaction R02018 (108805986, 108822723, 130506840, 108807953, 108834910, 108857495), as in step 7 of module M00053.
2. dUDP <=> dUTP. Reaction R02331 (108822237, 108826299, 108829845, 108831535, 108841820, 108857195, 130494961), as in step 8 of module M00053.
3. dUTP => dUMP. dUTP + H2O <=> dUMP + Diphosphate (R02100, EC 3.6.1.23). Catalysed by dUTP diphosphatase: 108813592.
4. dUMP => dTMP. dUMP + 5,10-Methylenetetrahydrofolate <=> Dihydrofolate + dTMP (R02101, EC 2.1.1.45). Catalysed by dihydrofolate reductase / thymidylate synthase: 108836084, 108842569, 108861958, 130509264.
5. dTMP => dTDP. ATP + dTMP <=> ADP + dTDP (R02094, EC 2.7.4.9). Catalysed by dTMP kinase: 108824073.
6. dTDP <=> dTTP. ATP + dTDP <=> ADP + dTTP (R02093, EC 2.7.4.6). Catalysed by nucleoside-diphosphate kinase: 108822237, 108826299, 108829845, 108831535, 108841820, 108857195, 130494961.

## Guanine ribonucleotide biosynthesis, IMP => GDP,GTP (module M00050, complete in this genome)
1. IMP => Xanthosine 5'-phosphate. IMP + NAD+ + H2O <=> Xanthosine 5'-phosphate + NADH + H+ (R01130, EC 1.1.1.205). Catalysed by IMP dehydrogenase: 108805984, 108823573.
2. Xanthosine 5'-phosphate => GMP. ATP + Xanthosine 5'-phosphate + Ammonia <=> AMP + Diphosphate + GMP (R01230, EC 6.3.5.2). Catalysed by GMP synthase (glutamine-hydrolysing): 108828529. Alternatively: ATP + Xanthosine 5'-phosphate + L-Glutamine + H2O <=> AMP + Diphosphate + GMP + L-Glutamate (R01231, EC 6.3.5.2). Catalysed by GMP synthase (glutamine-hydrolysing): 108828529.
3. GMP <=> GDP. ATP + GMP <=> ADP + GDP (R00332, EC 2.7.4.8). Catalysed by guanylate kinase: 108814608, 108830879, 108833495, 108856512, 130494580.
4. GDP <=> GTP. ATP + GDP <=> ADP + GTP (R00330, EC 2.7.4.6). Catalysed by nucleoside-diphosphate kinase: 108822237, 108826299, 108829845, 108831535, 108841820, 108857195, 130494961.

## Pyrimidine ribonucleotide biosynthesis, UMP => UDP/UTP,CDP/CTP (module M00052, complete in this genome)
1. UMP <=> UDP. ATP + UMP <=> ADP + UDP (R00158, EC 2.7.4.14, 2.7.4.22). Catalysed by uridylate kinase: 108856387, 108857641, 130503906; UMP-CMP kinase: 108825507, 108840135, 108849057, 108861926.
2. UDP <=> UTP. ATP + UDP <=> ADP + UTP (R00156, EC 2.7.4.6). Catalysed by nucleoside-diphosphate kinase: 108822237, 108826299, 108829845, 108831535, 108841820, 108857195, 130494961.
3. UTP => CTP. ATP + UTP + Ammonia <=> ADP + Orthophosphate + CTP (R00571, EC 6.3.4.2). Catalysed by CTP synthase: 108807261, 108812600, 108814559, 108816789, 108835024, 108839685, 108848243, 108859461, 108862179, 130501446, 130501972, 130503543. Alternatively: ATP + UTP + L-Glutamine + H2O <=> ADP + Orthophosphate + CTP + L-Glutamate (R00573, EC 6.3.4.2). Catalysed by CTP synthase: 108807261, 108812600, 108814559, 108816789, 108835024, 108839685, 108848243, 108859461, 108862179, 130501446, 130501972, 130503543.
4. CTP <=> CDP. ATP + CDP <=> ADP + CTP (R00570, EC 2.7.4.6). Catalysed by nucleoside-diphosphate kinase: 108822237, 108826299, 108829845, 108831535, 108841820, 108857195, 130494961.

## Adenine ribonucleotide biosynthesis, IMP => ADP,ATP (module M00049, complete in this genome)
1. IMP => N6-(1,2-Dicarboxyethyl)-AMP. GTP + IMP + L-Aspartate <=> GDP + Orthophosphate + N6-(1,2-Dicarboxyethyl)-AMP (R01135, EC 6.3.4.4). Catalysed by adenylosuccinate synthase: 108814968, 108830881, 108833210, 108856504.
2. N6-(1,2-Dicarboxyethyl)-AMP => AMP. N6-(1,2-Dicarboxyethyl)-AMP <=> Fumarate + AMP (R01083, EC 4.3.2.2). Catalysed by adenylosuccinate lyase: 108818818, 108826298.
3. AMP <=> ADP. ATP + AMP <=> 2 ADP (R00127, EC 2.7.4.3). Catalysed by adenylate kinase: 108812414, 108823941, 108824009, 108836644, 108847033, 108847747, 108848675, 108854334, 108856969, 108862011; adenylate kinase: 108814840, 108845875, 130508429.
4. ADP <=> ATP. ATP + NDP <=> ADP + Nucleoside triphosphate (R00331, EC 2.7.4.6). Catalysed by nucleoside-diphosphate kinase: 108822237, 108826299, 108829845, 108831535, 108841820, 108857195, 130494961.

## Adenine ribonucleotide degradation, AMP => Urate (module M00958, partly present)
1. AMP => IMP. AMP + H2O <=> IMP + Ammonia (R00181, EC 3.5.4.6). Catalysed by AMP deaminase: 108813328, 108855740.
2. IMP => Inosine. IMP + H2O <=> Inosine + Orthophosphate (R01126, EC 3.1.3.5). Catalysed by 5'/3'-nucleotidase: 108817432, 108822888, 108823965, 108824561, 108839386, 108843101, 130498877.
3. From the substrate of step 1: AMP => Adenosine. AMP + H2O <=> Adenosine + Orthophosphate (R00183, EC 3.1.3.5). Catalysed by 5'/3'-nucleotidase: 108817432, 108822888, 108823965, 108824561, 108839386, 108843101, 130498877.
4. Adenosine => Inosine. Reaction R01560. No gene is listed for this step.
5. Inosine <=> Hypoxanthine. Reaction R01863. No gene is listed for this step.
6. Hypoxanthine => Xanthine. Hypoxanthine + NAD+ + H2O <=> Xanthine + NADH + H+ (R01768, EC 1.17.1.4). Catalysed by xanthine dehydrogenase/oxidase: 108827122, 108842495. Alternatively: Hypoxanthine + Oxygen + H2O <=> Xanthine + Hydrogen peroxide (R01769, EC 1.17.3.2). Catalysed by xanthine dehydrogenase/oxidase: 108827122, 108842495.
7. Xanthine => Urate. Xanthine + NAD+ + H2O <=> Urate + NADH + H+ (R02103, EC 1.17.1.4). Catalysed by xanthine dehydrogenase/oxidase: 108827122, 108842495. Alternatively: Xanthine + H2O + Oxygen <=> Urate + Hydrogen peroxide (R02107, EC 1.17.3.2). Catalysed by xanthine dehydrogenase/oxidase: 108827122, 108842495.

## Further reactions
- GMP => Guanosine. GMP + H2O <=> Guanosine + Orthophosphate (R01227, EC 3.1.3.5). Catalysed by 5'/3'-nucleotidase: 108817432, 108822888, 108823965, 108824561, 108839386, 108843101, 130498877.
- ADP => AMP. ADP + H2O <=> AMP + Orthophosphate (R00122, EC 3.6.1.5). Catalysed by apyrase: 108809982, 108843009, 108843219, 108852144; apyrase: 108812996, 108814863, 108843931, 108856226, 130496893, 130509371.
- Adenine <=> AMP. AMP + Diphosphate <=> Adenine + 5-Phospho-alpha-D-ribose 1-diphosphate (R00190, EC 2.4.2.7). Catalysed by adenine phosphoribosyltransferase: 108814969, 108818446, 108820007, 108822039, 108840088, 108847053, 108851447, 130507447.
- Hypoxanthine => IMP. IMP + Diphosphate <=> Hypoxanthine + 5-Phospho-alpha-D-ribose 1-diphosphate (R01132, EC 2.4.2.8). Catalysed by hypoxanthine phosphoribosyltransferase: 108824429, 130499941.
- GDP => GMP. GDP + H2O <=> GMP + Orthophosphate (R00328, EC 3.6.1.5). Catalysed by apyrase: 108809982, 108843009, 108843219, 108852144; apyrase: 108812996, 108814863, 108843931, 108856226, 130496893, 130509371.
- dGMP => Deoxyguanosine. dGMP + H2O <=> Deoxyguanosine + Orthophosphate (R01968, EC 3.1.3.5, 3.1.3.89). Catalysed by 5'/3'-nucleotidase: 108817432, 108822888, 108823965, 108824561, 108839386, 108843101, 130498877; 5'-deoxynucleotidase: 108809058, 108819422, 108852023, 130498564.
- Guanine => GMP. GMP + Diphosphate <=> Guanine + 5-Phospho-alpha-D-ribose 1-diphosphate (R01229, EC 2.4.2.8). Catalysed by hypoxanthine phosphoribosyltransferase: 108824429, 130499941.
- dGMP <=> dGDP. ATP + dGMP <=> ADP + dGDP (R02090, EC 2.7.4.8). Catalysed by guanylate kinase: 108814608, 108830879, 108833495, 108856512, 130494580.
- CDP => CMP. CDP + H2O <=> CMP + Orthophosphate (R00514, EC 3.6.1.5). Catalysed by apyrase: 108809982, 108843009, 108843219, 108852144; apyrase: 108812996, 108814863, 108843931, 108856226, 130496893, 130509371.
- Uracil => UMP. UMP + Diphosphate <=> Uracil + 5-Phospho-alpha-D-ribose 1-diphosphate (R00966, EC 2.4.2.9). Catalysed by uracil phosphoribosyltransferase: 108829734, 108859278.
- UMP => Uridine. UMP + H2O <=> Uridine + Orthophosphate (R00963, EC 3.1.3.5). Catalysed by 5'/3'-nucleotidase: 108817432, 108822888, 108823965, 108824561, 108839386, 108843101, 130498877.
- Uridine => UMP. ATP + Uridine <=> ADP + UMP (R00964, EC 2.7.1.48). Catalysed by uridine kinase: 108818873, 108822292, 108823904, 108826174, 108826262, 108833352, 108834767, 108834878, 108839752, 108842525, 108842857, 108848706, 130494270, 130499132.
- Uridine => UMP. GTP + Uridine <=> GDP + UMP (R00968, EC 2.7.1.48). Catalysed by uridine kinase: 108818873, 108822292, 108823904, 108826174, 108826262, 108833352, 108834767, 108834878, 108839752, 108842525, 108842857, 108848706, 130494270, 130499132.
- Uridine => Uracil. Uridine + H2O <=> Uracil + D-Ribose (R01080, EC 3.2.2.3). Catalysed by uridine nucleosidase: 108806770, 108819464, 108847908, 108847909, 108862248.
- CMP => Cytidine. CMP + H2O <=> Cytidine + Orthophosphate (R00511, EC 3.1.3.5, 3.1.3.91). Catalysed by 5'/3'-nucleotidase: 108817432, 108822888, 108823965, 108824561, 108839386, 108843101, 130498877; 7-methylguanosine nucleotidase: 108843919, 130504593, 130507146.
- Cytidine => CMP. ATP + Cytidine <=> ADP + CMP (R00513, EC 2.7.1.48). Catalysed by uridine kinase: 108818873, 108822292, 108823904, 108826174, 108826262, 108833352, 108834767, 108834878, 108839752, 108842525, 108842857, 108848706, 130494270, 130499132.
- CMP <=> CDP. ATP + CMP <=> ADP + CDP (R00512, EC 2.7.4.14). Catalysed by UMP-CMP kinase: 108825507, 108840135, 108849057, 108861926.
- Cytidine => CMP. GTP + Cytidine <=> GDP + CMP (R00517, EC 2.7.1.48). Catalysed by uridine kinase: 108818873, 108822292, 108823904, 108826174, 108826262, 108833352, 108834767, 108834878, 108839752, 108842525, 108842857, 108848706, 130494270, 130499132.
- Cytidine => Uridine. Cytidine + H2O <=> Uridine + Ammonia (R01878, EC 3.5.4.5). Catalysed by cytidine deaminase: 108831499, 108855408, 130502412, 130511832.
- dCTP => dCMP. dCTP + H2O <=> dCMP + Diphosphate (R01668, EC 3.6.1.12). Catalysed by dCTP diphosphatase: 108862644.
- dCMP => dUMP. dCMP + H2O <=> dUMP + Ammonia (R01663, EC 3.5.4.12). Catalysed by dCMP deaminase: 108817808.
- dUMP => dUDP. ATP + dUMP <=> ADP + dUDP (R02098, EC 2.7.4.9). Catalysed by dTMP kinase: 108824073.
- dUMP => Deoxyuridine. dUMP + H2O <=> Deoxyuridine + Orthophosphate (R02102, EC 3.1.3.5, 3.1.3.89). Catalysed by 5'/3'-nucleotidase: 108817432, 108822888, 108823965, 108824561, 108839386, 108843101, 130498877; 5'-deoxynucleotidase: 108809058, 108819422, 108852023, 130498564.
- Deoxyuridine => dUMP. ATP + Deoxyuridine <=> ADP + dUMP (R02099, EC 2.7.1.21). Catalysed by thymidine kinase: 108811359, 108828166, 108836754, 108855012, 108859315, 130497066.
- dCMP => Deoxycytidine. dCMP + H2O <=> Deoxycytidine + Orthophosphate (R01664, EC 3.1.3.5, 3.1.3.89). Catalysed by 5'/3'-nucleotidase: 108817432, 108822888, 108823965, 108824561, 108839386, 108843101, 130498877; 5'-deoxynucleotidase: 108809058, 108819422, 108852023, 130498564.
- dCMP <=> dCDP. ATP + dCMP <=> ADP + dCDP (R01665, EC 2.7.4.14). Catalysed by UMP-CMP kinase: 108825507, 108840135, 108849057, 108861926.
- Deoxycytidine => Deoxyuridine. Deoxycytidine + H2O <=> Deoxyuridine + Ammonia (R02485, EC 3.5.4.5). Catalysed by cytidine deaminase: 108831499, 108855408, 130502412, 130511832.
- dTMP => Thymidine. dTMP + H2O <=> Thymidine + Orthophosphate (R01569, EC 3.1.3.5, 3.1.3.89). Catalysed by 5'/3'-nucleotidase: 108817432, 108822888, 108823965, 108824561, 108839386, 108843101, 130498877; 5'-deoxynucleotidase: 108809058, 108819422, 108852023, 130498564.
- Thymidine => dTMP. ATP + Thymidine <=> ADP + dTMP (R01567, EC 2.7.1.21). Catalysed by thymidine kinase: 108811359, 108828166, 108836754, 108855012, 108859315, 130497066.
- dTDP => dTMP. dTDP + H2O <=> dTMP + Orthophosphate (R02092, EC 3.6.1.5). Catalysed by apyrase: 108809982, 108843009, 108843219, 108852144; apyrase: 108812996, 108814863, 108843931, 108856226, 130496893, 130509371.
- dTTP => dTDP. dTTP + H2O <=> dTDP + Orthophosphate (R02095, EC 3.6.1.5). Catalysed by apyrase: 108809982, 108843009, 108843219, 108852144; apyrase: 108812996, 108814863, 108843931, 108856226, 130496893, 130509371.
- dTTP => dTMP. dTTP + H2O <=> dTMP + Diphosphate (R11323, EC 3.6.1.9). Catalysed by ectonucleotide pyrophosphatase/phosphodiesterase family member 1/3: 108829966, 108843722, 130511831.
- Adenosine <=> AMP. ATP + Adenosine <=> ADP + AMP (R00185, EC 2.7.1.20). Catalysed by adenosine kinase: 108818468, 108847771, 108861350.
- Xanthine => Xanthosine 5'-phosphate. Xanthosine 5'-phosphate + Diphosphate <=> Xanthine + 5-Phospho-alpha-D-ribose 1-diphosphate (R02142, EC 2.4.2.8). Catalysed by hypoxanthine phosphoribosyltransferase: 108824429, 130499941.
- Xanthosine 5'-phosphate => Xanthosine. Xanthosine 5'-phosphate + H2O <=> Xanthosine + Orthophosphate (R02719, EC 3.1.3.5). Catalysed by 5'/3'-nucleotidase: 108817432, 108822888, 108823965, 108824561, 108839386, 108843101, 130498877.
- ATP => ADP. ATP + H2O <=> ADP + Orthophosphate (R00086, EC 3.6.1.5). Catalysed by apyrase: 108809982, 108843009, 108843219, 108852144; apyrase: 108812996, 108814863, 108843931, 108856226, 130496893, 130509371.
- ATP => AMP. ATP + H2O <=> AMP + Diphosphate (R00087, EC 3.6.1.9). Catalysed by ectonucleotide pyrophosphatase/phosphodiesterase family member 1/3: 108829966, 108843722, 130511831.
- GTP => GDP. GTP + H2O <=> GDP + Orthophosphate (R00335, EC 3.6.1.5). Catalysed by apyrase: 108809982, 108843009, 108843219, 108852144; apyrase: 108812996, 108814863, 108843931, 108856226, 130496893, 130509371.
- GTP => GMP. GTP + H2O <=> GMP + Diphosphate (R00426, EC 3.6.1.9). Catalysed by ectonucleotide pyrophosphatase/phosphodiesterase family member 1/3: 108829966, 108843722, 130511831.
- UTP => UDP. UTP + H2O <=> UDP + Orthophosphate (R00159, EC 3.6.1.5). Catalysed by apyrase: 108809982, 108843009, 108843219, 108852144; apyrase: 108812996, 108814863, 108843931, 108856226, 130496893, 130509371.
- UTP => UMP. UTP + H2O <=> UMP + Diphosphate (R00662, EC 3.6.1.9). Catalysed by ectonucleotide pyrophosphatase/phosphodiesterase family member 1/3: 108829966, 108843722, 130511831.
- CTP => CMP. CTP + H2O <=> CMP + Diphosphate (R00515, EC 3.6.1.9). Catalysed by ectonucleotide pyrophosphatase/phosphodiesterase family member 1/3: 108829966, 108843722, 130511831.
- CTP => CDP. CTP + H2O <=> CDP + Orthophosphate (R00569, EC 3.6.1.5). Catalysed by apyrase: 108809982, 108843009, 108843219, 108852144; apyrase: 108812996, 108814863, 108843931, 108856226, 130496893, 130509371.
- XTP => Xanthosine 5'-phosphate. XTP + H2O <=> Xanthosine 5'-phosphate + Diphosphate (R02720, EC 3.6.1.66). Catalysed by XTP/dITP diphosphohydrolase: 108820098, 108851509.
- dIDP <=> dITP. ATP + dIDP <=> ADP + dITP (R03530, EC 2.7.4.6). Catalysed by nucleoside-diphosphate kinase: 108822237, 108826299, 108829845, 108831535, 108841820, 108857195, 130494961.
- dITP => 2'-Deoxyinosine 5'-phosphate. dITP + H2O <=> 2'-Deoxyinosine 5'-phosphate + Diphosphate (R03531, EC 3.6.1.66). Catalysed by XTP/dITP diphosphohydrolase: 108820098, 108851509.
- 2'-Deoxyinosine 5'-phosphate => Deoxyinosine. 2'-Deoxyinosine 5'-phosphate + H2O <=> Deoxyinosine + Orthophosphate (R12958, EC 3.1.3.5, 3.1.3.89). Catalysed by 5'/3'-nucleotidase: 108817432, 108822888, 108823965, 108824561, 108839386, 108843101, 130498877; 5'-deoxynucleotidase: 108809058, 108819422, 108852023, 130498564.
- ITP => IDP. ITP + H2O <=> IDP + Orthophosphate (R00719, EC 3.6.1.5). Catalysed by apyrase: 108809982, 108843009, 108843219, 108852144; apyrase: 108812996, 108814863, 108843931, 108856226, 130496893, 130509371.
- IDP <=> ITP. ATP + IDP <=> ADP + ITP (R00722, EC 2.7.4.6). Catalysed by nucleoside-diphosphate kinase: 108822237, 108826299, 108829845, 108831535, 108841820, 108857195, 130494961.
- IDP => IMP. IDP + H2O <=> IMP + Orthophosphate (R00961, EC 3.6.1.5). Catalysed by apyrase: 108809982, 108843009, 108843219, 108852144; apyrase: 108812996, 108814863, 108843931, 108856226, 130496893, 130509371.
- dAMP <=> dADP. ATP + dAMP <=> ADP + dADP (R01547, EC 2.7.4.3). Catalysed by adenylate kinase: 108812414, 108823941, 108824009, 108836644, 108847033, 108847747, 108848675, 108854334, 108856969, 108862011; adenylate kinase: 108814840, 108845875, 130508429.
- dAMP => Deoxyadenosine. dAMP + H2O <=> Deoxyadenosine + Orthophosphate (R02088, EC 3.1.3.5, 3.1.3.89). Catalysed by 5'/3'-nucleotidase: 108817432, 108822888, 108823965, 108824561, 108839386, 108843101, 130498877; 5'-deoxynucleotidase: 108809058, 108819422, 108852023, 130498564.

## Modules complete in this genome
- Adenine ribonucleotide biosynthesis, IMP => ADP,ATP (M00049)
- Guanine ribonucleotide biosynthesis, IMP => GDP,GTP (M00050)
- Pyrimidine ribonucleotide biosynthesis, UMP => UDP/UTP,CDP/CTP (M00052)
- Deoxyribonucleotide biosynthesis, ADP/GDP/CDP/UDP => dATP/dGTP/dCTP/dUTP (M00053)
- Pyrimidine deoxyribonucleotide biosynthesis, UDP => dTTP (M00938)
